NT5013 (franciscozorrilla/melanie_screen_GEMs): Glycine, serine, alanine, and threonine metabolism
Organism: an organism or community that the file does not name
3 reactions and 2 genes.
The model file names no subsystems; reactions are grouped by the subsystem or pathway that their identifiers have in BiGG, VMH, KEGG or MetaCyc, so a group may be only a fragment of its pathway.

1. HSDx, EC 1.1.1.3
   L-Homoserine + NAD+ ⇌ L-Aspartate 4-semialdehyde + H+ + NADH  (cytosol)
   Genes: NZ_CABKNR010000012_1_11

2. L-allo-Threonine Aldolase (THRA2i), EC 4.1.2.5
   L-Allo-threonine → Acetaldehyde + Glycine  (cytosol)
   Genes: NZ_CABKNR010000013_1_51

3. Threonine aldolase (THRAi), EC 4.1.2.5
   L-Threonine → Acetaldehyde + Glycine  (cytosol)
   Genes: NZ_CABKNR010000013_1_51

Genes: NZ_CABKNR010000012_1_11, NZ_CABKNR010000013_1_51